EMBL GEMs Selenomonas ruminantium AB3002: Fatty acid activation
Organism: Selenomonas ruminantium AB3002
3 reactions and 1 gene.
The model file names no subsystems; reactions are grouped by the subsystem or pathway that their identifiers have in BiGG, VMH, KEGG or MetaCyc, so a group may be only a fragment of its pathway.

1. Fatty acid  CoA ligase  hexadecanoate, EC 6.2.1.3
   ATP + CoA + Hexadecanoate (n-C16:0) → AMP + Palmitoyl-CoA (n-C16:0CoA) + Diphosphate  (cytosol)
   Genes: WP_029546287.1

2. Fatty acid  CoA ligase  hexadecenoate
   ATP + CoA + Hexadecenoate (n-C16:1) → AMP + Hexadecenoyl-CoA (n-C16:1CoA) + Diphosphate  (cytosol)
   Genes: WP_029546287.1

3. Fatty acid  CoA ligase  octadecenoate
   ATP + CoA + Octadecenoate (n-C18:1) → AMP + Octadecenoyl-CoA (n-C18:1CoA) + Diphosphate  (cytosol)
   Genes: WP_029546287.1